Naphthalene degradation in Lactiplantibacillus plantarum
Subsystem of Lactobacillus plantarum strain RI-086 (Tjmoutinho/Lactobacillus), a genome-scale metabolic model of Lactiplantibacillus plantarum. It holds 7 reactions and 6 genes.
The model file names no subsystems; reactions are grouped by the subsystem or pathway that their identifiers have in BiGG, VMH, KEGG or MetaCyc, so a group may be only a fragment of its pathway.

1. rxn04723, EC 1.2.1.-
   H2O + NAD + 3-Methylsalicylaldehyde <-> NADH + 2 H+ + 3-Methylsalicylate  (cytosol)
   Genes: 1590_._367_._peg_._1216

2. (2-naphthyl)methanol:NAD+ oxidoreductase, EC 1.1.1.1
   NAD + (2-Naphthyl)methanol <-> NADH + H+ + 2-Naphthaldehyde  (cytosol)
   Genes: 1590_._367_._peg_._130 or 1590_._367_._peg_._1356 or 1590_._367_._peg_._1461 or 1590_._367_._peg_._215 or 1590_._367_._peg_._2914

3. rxn04737, EC 1.2.1.-
   H2O + NAD + 2-Naphthaldehyde <-> NADH + 2 H+ + 2-Naphthoic acid  (cytosol)
   Genes: 1590_._367_._peg_._1216

4. salicylaldehyde:NAD+ oxidoreductase, EC 1.2.1.-, 1.2.1.65
   H2O + NAD + Salicylaldehyde <-> NADH + 2 H+ + SALC  (cytosol)
   Genes: 1590_._367_._peg_._1216

5. 1-hydroxymethylnaphthalene:NAD+ oxidoreductase, EC 1.1.1.1
   NAD + 1-Naphthalenemethanol <-> NADH + H+ + 1-Naphthaldehyde  (cytosol)
   Genes: 1590_._367_._peg_._130 or 1590_._367_._peg_._1356 or 1590_._367_._peg_._1461 or 1590_._367_._peg_._215 or 1590_._367_._peg_._2914

6. rxn04727, EC 1.2.1.-
   H2O + NAD + 1-Naphthaldehyde <-> NADH + 2 H+ + 1-Naphthoic acid  (cytosol)
   Genes: 1590_._367_._peg_._1216

7. rxn04744, EC 1.2.1.-
   H2O + NAD + 4-Hydroxymethylsalicylaldehyde <-> NADH + 2 H+ + 4-Hydroxymethylsalicylate  (cytosol)
   Genes: 1590_._367_._peg_._1216